Model Exported from COBRA Toolbox (emilpaulitz/PCM): MetaCyc:trans-zeatin biosynthesis
Organism: an organism or community that the file does not name
3 reactions and 1 gene.

- Adenosine 5-monophosphate + 2 H+, proton + Dimethylallyl_diphosphate => Diphosphate, Pyrophosphate + N6-Prenyladenosine 5'-phosphate in the chloroplast. 2-isopentenyl-diphosphate:AMP delta2-isopentenyltransferase (EC 2.5.1.27), no gene assigned.
- Adenosine 5-diphosphate + 3 H+, proton + Dimethylallyl_diphosphate => Diphosphate, Pyrophosphate + N6-Prenyladenosine 5'-diphosphate in the chloroplast. dimethylallyl-diphosphate:ADP dimethylallyltransferase (EC 2.5.1.112), encoded by SlIPT2.
- Adenosine 5-triphosphate + 4 H+, proton + Dimethylallyl_diphosphate => Diphosphate, Pyrophosphate + N6-Prenyladenosine 5'-triphosphate in the chloroplast. dimethylallyl-diphosphate:ATP dimethylallyltransferase (EC 2.5.1.112), encoded by SlIPT2.